De Novo Triacylglycerol Biosynthesis TG(22:0/20:3(8Z,11Z,14Z)/22:4(7Z,10Z,13Z,16Z)) (PW143821)

Organism: Mus musculus
Category: Metabolic
Propagated by homology from PW037155

Summary
A triglyceride (TG, triacylglycerol, TAG, or triacylglyceride) is an ester derived from glycerol and three fatty acids. Triglycerides are the main constituents of body fat in humans and other animals, as well as vegetable fat. They are also present in the blood to enable the bidirectional transference of adipose fat and blood glucose from the liver, and are a major component of human skin oils. (Wikipedia) De novo biosynthesis of triglycerides is also known as the phosphatidic acid pathway, and it is mainly associated with the liver and adipose tissue. All membrane-localized enzymes are coloured dark green in the image. First, dihydroxyacetone phosphate (or glycerone phosphate) from glycolysis is used by the cytosolic enzyme glycerol-3-phosphate dehydrogenase [NAD(+)] to synthesize sn-glycerol 3-phosphate. Second, the mitochondrial outer membrane enzyme glycerol-3-phosphate acyltransferase esterifies an acyl-group to the sn-1 position of sn-glycerol 3-phosphate to form 1-acyl-sn-glycerol 3-phosphate (lysophosphatidic acid or LPA). The next three steps are localized to the endoplasmic reticulum membrane. The enzyme 1-acyl-sn-glycerol-3-phosphate acyltransferase converts LPA into phosphatidic acid (1,2-diacyl-sn-glycerol 3-phosphate) by esterifying an acyl-group to the sn-2 position of the glycerol backbone. Next, magnesium-dependent phosphatidate phosphatase catalyzes the conversion of phosphatidic acid into diacylglycerol. Last, the enzyme diacylglycerol O-acyltransferase synthesizes triacylglycerol from diacylglycerol and a fatty acyl-CoA.

Reactions among these elements
1. Dihydroxyacetone phosphate + NADH => Glycerol 3-phosphate + NAD; enzyme: Glycerol-3-phosphate dehydrogenase [NAD(+)], cytoplasmic (Gpd1)
2. Docosanoyl-CoA + Glycerol 3-phosphate => Coenzyme A + LysoPA(22:0/0:0); enzyme: Glycerol-3-phosphate acyltransferase (Gpam)
3. LysoPA(22:0/0:0) + Dihomo-γ-Linolenoyl-CoA => Coenzyme A + PA(22:0/20:3(8Z,11Z,14Z)); enzyme: 1-Acyl-sn-glycerol-3-phosphate acyltransferase
4. PA(22:0/20:3(8Z,11Z,14Z)) + Water => DG(22:0/20:3(8Z,11Z,14Z)/0:0) + Phosphate; enzyme: Phosphatidate phosphatase
5. DG(22:0/20:3(8Z,11Z,14Z)/0:0) + Adrenoyl-CoA => TG(22:0/20:3(8Z,11Z,14Z)/22:4(7Z,10Z,13Z,16Z)) + Coenzyme A; enzyme: Diacylglycerol O-acyltransferase

Proteins
Glycerol-3-phosphate dehydrogenase [NAD(+)], cytoplasmic (Gpd1, P13707); Glycerol-3-phosphate dehydrogenase [NAD(+)], cytoplasmic (Gpd1, Q5DTS5); Glycerol-3-phosphate acyltransferase; 1-acyl-sn-glycerol-3-phosphate acyltransferase

Genes in the diagram
Gpam, Agpat1, Lpin1, Dgat1

Metabolites
Adrenoyl-CoA; Coenzyme A; DG(22:0/20:3(8Z,11Z,14Z)/0:0); Dihomo-γ-Linolenoyl-CoA; Dihydroxyacetone phosphate; Docosanoyl-CoA; Glycerol 3-phosphate; Hydrogen Ion; LysoPA(22:0/0:0); NAD; NADH; PA(22:0/20:3(8Z,11Z,14Z)); Phosphate; TG(22:0/20:3(8Z,11Z,14Z)/22:4(7Z,10Z,13Z,16Z)); Water